One subsystem of EMBL GEMs Corynebacterium jeikeium K411, a genome-scale metabolic model of Corynebacterium jeikeium K411: 103 reactions and 88 genes.
The model file names no subsystems; reactions are grouped by the subsystem or pathway that their identifiers have in BiGG, VMH, KEGG or MetaCyc, so a group may be only a fragment of its pathway.

- 4-amino-4-deoxychorismate → 4-Aminobenzoate + H+ + Pyruvate in the cytosol. 4-aminobenzoate synthase (EC 4.1.3.38), encoded by mltG [WP_005294909_1] or WP_034975932.1.
- 4-Aminobenzoate + 6-hydroxymethyl-dihydropterin pyrophosphate → Dihydropteroate + Diphosphate in the cytosol. Dihydropteroate synthase (EC 2.5.1.15), encoded by WP_011272993.1.
- ATP + Dihydropteroate + L-Glutamate → ADP + 7,8-Dihydrofolate + H+ + Phosphate in the cytosol. Dihydrofolate synthase (EC 6.3.2.17), encoded by WP_011273215.1.
- 7,8-Dihydrofolate + H+ + NADPH ⇌ NADP+ + 5,6,7,8-Tetrahydrofolate in the cytosol. Dihydrofolate reductase (EC 1.5.1.3), encoded by WP_011273123.1.
- Glyceraldehyde 3-phosphate + H+ + Pyruvate → CO2 + 1-deoxy-D-xylulose 5-phosphate in the cytosol. 1-deoxy-D-xylulose 5-phosphate synthase (EC 2.2.1.7), encoded by WP_011273634.1.
- 1-deoxy-D-xylulose 5-phosphate + H+ + NADPH → 2-C-methyl-D-erythritol 4-phosphate + NADP+ in the cytosol. 1-deoxy-D-xylulose reductoisomerase (EC 1.1.1.267), encoded by dxr [WP_034965084_1].
- 2-C-methyl-D-erythritol 4-phosphate + CTP + H+ → 4-(cytidine 5'-diphospho)-2-C-methyl-D-erythritol + Diphosphate in the cytosol. 2-C-methyl-D-erythritol 4-phosphate cytidylyltransferase (EC 2.7.7.60), encoded by WP_011273020.1.
- 4-(cytidine 5'-diphospho)-2-C-methyl-D-erythritol + ATP → 2-phospho-4-(cytidine 5'-diphospho)-2-C-methyl-D-erythritol + ADP + H+ in the cytosol. 4-(cytidine 5'-diphospho)-2-C-methyl-D-erythritol kinase (EC 2.7.1.148), encoded by WP_011273933.1.
- 2-phospho-4-(cytidine 5'-diphospho)-2-C-methyl-D-erythritol → 2-C-methyl-D-erythritol 2,4-cyclodiphosphate + CMP in the cytosol. 2-C-methyl-D-erythritol 2,4-cyclodiphosphate synthase (EC 4.6.1.12), encoded by WP_011273021.1.
- 2-C-methyl-D-erythritol 2,4-cyclodiphosphate + NADH → 1-hydroxy-2-methyl-2-(E)-butenyl 4-diphosphate + H2O + NAD+ in the cytosol. 2C-methyl-D-erythritol 2,4 cyclodiphosphate dehydratase, encoded by WP_011273699.1.
- H+ + 1-hydroxy-2-methyl-2-(E)-butenyl 4-diphosphate + NADH → Dimethylallyl diphosphate + H2O + NAD+ in the cytosol. 1-hydroxy-2-methyl-2-(E)-butenyl 4-diphosphate reductase (dmpp) (EC 1.17.1.2), encoded by WP_011273424.1 or WP_011273886.1.
- Dimethylallyl diphosphate + Isopentenyl diphosphate → Geranyl diphosphate + Diphosphate in the cytosol. Dimethylallyltranstransferase (EC 2.5.1.1), encoded by CJEIK_RS03910 [WP_005295985_1].
- Geranyl diphosphate + Isopentenyl diphosphate → Farnesyl diphosphate + Diphosphate in the cytosol. Geranyltranstransferase (EC 2.5.1.10), encoded by CJEIK_RS07875 [WP_005293321_1] or WP_011273184.1.
- Farnesyl diphosphate + 5 Isopentenyl diphosphate → All-trans-Octaprenyl diphosphate + 5 Diphosphate in the cytosol. Octaprenyl pyrophosphate synthase (EC 2.5.1.90), encoded by CJEIK_RS10085 [WP_005292051_1] or CJEIK_RS03910 [WP_005295985_1].
- 1,4-Dihydroxy-2-naphthoate + All-trans-Octaprenyl diphosphate → 2-Demethylmenaquinone 8 + CO2 + H+ + Diphosphate in the cytosol. 1,4-dihydroxy-2-naphthoate octaprenyltransferase, encoded by CJEIK_RS10155 [WP_005292086_1].
- 2-Demethylmenaquinone 8 + S-Adenosyl-L-methionine → S-Adenosyl-L-homocysteine + H+ + Menaquinone 8 in the cytosol. S-adenosylmethione:2-demethylmenaquinone methyltransferase, encoded by WP_011273490.1.
- H+ + 1-hydroxy-2-methyl-2-(E)-butenyl 4-diphosphate + NADH → H2O + Isopentenyl diphosphate + NAD+ in the cytosol. 1-hydroxy-2-methyl-2-(E)-butenyl 4-diphosphate reductase (ipdp) (EC 1.17.1.2), encoded by WP_011273424.1 or WP_011273886.1.
- ATP + L-Cysteine + 1-deoxy-D-xylulose 5-phosphate + L-Tyrosine → 4-Methyl-5-(2-phosphoethyl)-thiazole + L-Alanine + AMP + CO2 + H+ + H2O + Diphosphate + 4-Hydroxy-benzyl alcohol in the cytosol. Thiazole phosphate synthesis, encoded by CJEIK_RS04490 [WP_011273448_1] or WP_011273450.1.
- 2-Methyl-4-amino-5-hydroxymethylpyrimidine diphosphate + 4-Methyl-5-(2-phosphoethyl)-thiazole + H+ → Diphosphate + Thiamin monophosphate in the cytosol. Thiamine-phosphate diphosphorylase (EC 2.5.1.3), encoded by CJEIK_RS04510 [WP_005295694_1].
- ATP + Thiamin monophosphate → ADP + Thiamine diphosphate in the cytosol. Thiamine-phosphate kinase (EC 2.7.4.16), encoded by WP_011273731.1.
- 2-Oxoglutarate + H+ + Thiamine diphosphate → CO2 + Succinate semialdehyde-thiamin diphosphate anion in the cytosol. 2-oxoglutarate decarboxylase (EC 4.1.1.71), encoded by WP_005292064.1.
- Isochorismate + Succinate semialdehyde-thiamin diphosphate anion → 2-Succinyl-6-hydroxy-2,4-cyclohexadiene-1-carboxylate + Pyruvate + Thiamine diphosphate in the cytosol. 2-succinyl-6-hydroxy-2,4-cyclohexadiene 1-carboxylate synthase, encoded by WP_005292064.1.
- 2-Succinyl-6-hydroxy-2,4-cyclohexadiene-1-carboxylate → H2O + O-Succinylbenzoate in the cytosol. O-succinylbenzoate-CoA synthase (EC 4.2.1.113), encoded by CJEIK_RS10115 [WP_005292066_1].
- ATP + CoA + O-Succinylbenzoate → AMP + Diphosphate + O-Succinylbenzoyl-CoA in the cytosol. O-succinylbenzoate-CoA ligase (EC 6.2.1.26), encoded by WP_005292084.1.
- O-Succinylbenzoyl-CoA → CoA + 1,4-Dihydroxy-2-naphthoate in the cytosol. Naphthoate synthase (EC 4.1.3.36), encoded by WP_011274193.1.
- H2O + Thiamine diphosphate → H+ + Phosphate + Thiamin monophosphate in the cytosol. Thiamin pyrophosphatase (EC 3.6.1.15), encoded by CJEIK_RS11235 [WP_005292524_1].
- 5-amino-1-(5-phospho-D-ribosyl)imidazole + H2O → 4-Amino-2-methyl-5-phosphomethylpyrimidine + 2 Formate + 4 H+ in the cytosol. 4-amino-2-methyl-5-phosphomethylpyrimidine synthetase, encoded by WP_011273451.1.
- 4-Amino-2-methyl-5-phosphomethylpyrimidine + ATP → 2-Methyl-4-amino-5-hydroxymethylpyrimidine diphosphate + ADP in the cytosol. Phosphomethylpyrimidine kinase (EC 2.7.4.7), encoded by WP_011273009.1.
- 2-Methyl-4-amino-5-hydroxymethylpyrimidine diphosphate + H2O → 4-Amino-2-methyl-5-phosphomethylpyrimidine + H+ + Phosphate in the cytosol. 2-Methyl-4-amino-5-hydroxymethylpyrimidine diphosphatase, encoded by CJEIK_RS11235 [WP_005292524_1].
- 5-amino-1-(5-phospho-D-ribosyl)imidazole + H2O + NAD+ → 4-Amino-2-methyl-5-phosphomethylpyrimidine + 2 Formate + 3 H+ + NADH in the cytosol. 4-amino-2-methyl-5-phosphomethylpyrimidine synthetase, encoded by WP_011273451.1.
- L-Aspartate + H+ → Beta-Alanine + CO2 in the cytosol. Aspartate 1-decarboxylase (EC 4.1.1.15), encoded by WP_011273004.1.
- Beta-Alanine + ATP + (R)-Pantoate → AMP + H+ + (R)-Pantothenate + Diphosphate in the cytosol. Pantothenate synthase (EC 6.3.2.1), encoded by WP_011272998.1.
- ATP + (R)-Pantothenate → D-4'-Phosphopantothenate + ADP + H+ in the cytosol. Pantothenate kinase (EC 2.7.1.33), encoded by WP_011273900.1.
- D-4'-Phosphopantothenate + CTP + L-Cysteine → N-((R)-4-Phosphopantothenoyl)-L-cysteine + CMP + H+ + Diphosphate in the cytosol. Phosphopantothenate-cysteine ligase (EC 6.3.2.5), encoded by coaBC [WP_011273589_1].
- N-((R)-4-Phosphopantothenoyl)-L-cysteine + H+ → CO2 + Pantetheine 4'-phosphate in the cytosol. Phosphopantothenoylcysteine decarboxylase (EC 4.1.1.36), encoded by coaBC [WP_011273589_1].
- ATP + H+ + Pantetheine 4'-phosphate → Dephospho-CoA + Diphosphate in the cytosol. Pantetheine-phosphate adenylyltransferase (EC 2.7.7.3), encoded by coaD [WP_005295363_1].
- ATP + Dephospho-CoA → ADP + CoA + H+ in the cytosol. Dephospho-CoA kinase (EC 2.7.1.24), encoded by WP_011273429.1.
- L-Aspartate + O2 → H+ + Hydrogen peroxide + Iminoaspartate in the cytosol. L-aspartate oxidase (EC 1.4.3.16), no gene assigned.
- Dihydroxyacetone phosphate + Iminoaspartate → 2 H2O + Phosphate + Quinolinate in the cytosol. Quinolinate synthase (EC 2.5.1.72), encoded by nadA [WP_005295862_1].
- 2 H+ + 5-Phospho-alpha-D-ribose 1-diphosphate + Quinolinate → CO2 + Nicotinate D-ribonucleotide + Diphosphate in the cytosol. Nicotinate-nucleotide diphosphorylase (carboxylating) (EC 2.4.2.19), encoded by nadC [WP_005295859_1].
- L-Cysteine + Dethiobiotin → L-Alanine + Biotin + 2 H+ in the cytosol. Biotin synthase (ala-L producing), encoded by WP_011273305.1.
- Dethiobiotin + 2 Sulfur ⇌ Biotin + Hydrogen sulfide in the cytosol. Biotin synthase (EC 2.8.1.6), encoded by WP_011273305.1.
- D-Ribulose 5-phosphate → 3,4-dihydroxy-2-butanone 4-phosphate + Formate + H+ in the cytosol. 3,4-Dihydroxy-2-butanone-4-phosphate synthase (EC 4.1.99.12), encoded by ribB [WP_005292221_1].
- 4-(1-D-Ribitylamino)-5-aminouracil + 3,4-dihydroxy-2-butanone 4-phosphate → 6,7-Dimethyl-8-(1-D-ribityl)lumazine + 2 H2O + Phosphate in the cytosol. Riboflavin synthase (EC 2.5.1.78), encoded by WP_011273581.1 and WP_080561529.1.
- 2 6,7-Dimethyl-8-(1-D-ribityl)lumazine → 4-(1-D-Ribitylamino)-5-aminouracil + Riboflavin in the cytosol. Riboflavin synthase (EC 2.5.1.9), encoded by WP_011273581.1 and WP_080561529.1.
- ATP + Riboflavin → ADP + FMN + H+ in the cytosol. Riboflavin kinase (EC 2.7.1.26), encoded by WP_005295165.1.
- ATP + FMN + H+ → FAD + Diphosphate in the cytosol. FMN adenylyltransferase (EC 2.7.7.2), encoded by WP_005295165.1.
- FMN + H+ + NADH → Reduced FMN + NAD+ in the cytosol. FMN reductase (EC 1.5.1.42), encoded by WP_041626246.1.
- ATP + GDP → AMP + H+ + Guanosine 3',5'-bis(diphosphate) in the cytosol. GDP diphosphokinase (EC 2.7.6.5), encoded by WP_049780548.1.
- H2O + Guanosine 3',5'-bis(diphosphate) → GDP + Diphosphate in the cytosol. Guanosine-3',5'-bis(diphosphate) 3'-diphosphatase (EC 3.1.7.2), encoded by WP_011273916.1 or WP_049780548.1.
- Oxidized glutathione + H+ + NADPH ⇌ 2 Reduced glutathione + NADP+ in the cytosol. Glutathione oxidoreductase (EC 1.8.1.7), encoded by WP_041626158.1.
- GTP + H2O → 2-Amino-4-hydroxy-6-(erythro-1,2,3-trihydroxypropyl)dihydropteridine triphosphate + Formate + H+ in the cytosol. GTP cyclohydrolase I (EC 3.5.4.16), encoded by WP_011272992.1.
- 2-Amino-4-hydroxy-6-(erythro-1,2,3-trihydroxypropyl)dihydropteridine triphosphate + H2O → Dihydroneopterin monophosphate + H+ + Diphosphate in the cytosol. Dihydroneopterin triphosphate pyrophosphatase (EC 3.6.1.67), encoded by CJEIK_RS00095 [WP_005292595_1] or CJEIK_RS07710 [WP_005293235_1] or WP_011273466.1 or WP_011274006.1 or WP_041626008.1.
- Dihydroneopterin monophosphate + H2O → Dihydroneopterin + Phosphate in the cytosol. Dihydroneopterin monophosphate dephosphorylase (EC 3.6.1.-), encoded by CJEIK_RS07710 [WP_005293235_1] or WP_011274006.1.
- Dihydroneopterin ⇌ 6-hydroxymethyl dihydropterin + Glycolaldehyde in the cytosol. Dihydroneopterin aldolase reversible (EC 4.1.2.25), encoded by WP_011272994.1.
- 6-hydroxymethyl dihydropterin + ATP → 6-hydroxymethyl-dihydropterin pyrophosphate + AMP + H+ in the cytosol. 6-hydroxymethyl-dihydropterin pyrophosphokinase (EC 2.7.6.3), encoded by WP_011272995.1.
- GTP + 3 H2O → 2,5-Diamino-6-(ribosylamino)-4-(3H)-pyrimidinone 5'-phosphate + Formate + 2 H+ + Diphosphate in the cytosol. GTP cyclohydrolase II (25drapp) (EC 3.5.4.25), encoded by ribB [WP_005292221_1].
- 2,5-Diamino-6-(ribosylamino)-4-(3H)-pyrimidinone 5'-phosphate + H+ + H2O → 5-Amino-6-(5'-phosphoribosylamino)uracil + Ammonium in the cytosol. Diaminohydroxyphosphoribosylaminopryrimidine deaminase (25drapp) (EC 3.5.4.26), encoded by WP_011273582.1.
- 5-Amino-6-(5'-phosphoribosylamino)uracil + H+ + NADPH → 5-Amino-6-(5'-phosphoribitylamino)uracil + NADP+ in the cytosol. 5-amino-6-(5-phosphoribosylamino)uracil reductase (EC 1.1.1.193), no gene assigned.
- 5-Amino-6-(5'-phosphoribitylamino)uracil + H2O → 4-(1-D-Ribitylamino)-5-aminouracil + Phosphate in the cytosol. Pyrimidine phosphatase (EC 3.1.3.-), no gene assigned.
- ATP + GTP → AMP + Guanosine 3'-diphosphate 5'-triphosphate + H+ in the cytosol. GTP diphosphokinase (EC 2.7.6.5), encoded by WP_011273386.1 or WP_011273613.1.
- Guanosine 3'-diphosphate 5'-triphosphate + H2O → GTP + Diphosphate in the cytosol. Guanosine 3'-diphosphate 5'-triphosphate 3'-diphosphatase (EC 3.1.7.2), encoded by WP_011273916.1 or WP_049780548.1.
- 4-Amino-5-hydroxymethyl-2-methylpyrimidine + ATP → 4-Amino-2-methyl-5-phosphomethylpyrimidine + ADP + H+ in the cytosol. Hydroxymethylpyrimidine kinase (ATP) (EC 2.7.1.49), encoded by WP_011273009.1.
- Chorismate ⇌ Isochorismate in the cytosol. Isochorismate synthase (EC 5.4.4.2), encoded by WP_011273780.1.
- H2O + Isochorismate → 2,3-Dihydro-2,3-dihydroxybenzoate + Pyruvate in the cytosol. Isochorismatase (EC 3.3.2.1), encoded by WP_011274159.1.
- 2,3-Dihydro-2,3-dihydroxybenzoate + NAD+ ⇌ 2,3-Dihydroxybenzoate + H+ + NADH in the cytosol. 2,3-dihydro-2,3-dihydroxybenzoate dehydrogenase (EC 1.3.1.28), encoded by WP_049780521.1.
- 2,3-Dihydroxybenzoate + ATP + H+ → (2,3-Dihydroxybenzoyl)adenylate + Diphosphate in the cytosol. 2,3-dihydroxybenzoate adenylate synthase (EC 2.7.7.58), encoded by WP_011274158.1.
- 3 (2,3-Dihydroxybenzoyl)adenylate + 3 L-seryl-AMP → 6 AMP + Enterochelin + 6 H+ in the cytosol. Enterochelin synthase, no gene assigned.
- H+ + Octanoyl-ACP (n-C8:0ACP) → Acyl carrier protein + Octanoate (protein bound) in the cytosol. Lipoyl(octanoyl) transferase, encoded by WP_011273328.1.
- [4Fe-4S] iron-sulfur cluster + 2 S-Adenosyl-L-methionine + H+ + NAD+ + Octanoate (protein bound) → [2Fe-2S] iron-sulfur cluster + 2 5'-Deoxyadenosine + 2 Fe2+ + Lipoate (protein bound) + 2 L-Methionine + NADH in the cytosol. Lipoate synthase, encoded by lipA [WP_011273327_1].
- [2Fe-2S] iron-sulfur cluster + S-Adenosyl-L-methionine + Dethiobiotin → [2Fe-1S] desulfurated iron-sulfur cluster + Biotin + 5'-Deoxyadenosine + H+ + L-Methionine in the cytosol. Biotin synthase, no gene assigned.
- [2Fe-1S] desulfurated iron-sulfur cluster + IscS with bound sulfur + IscU scaffold protein → 4 H+ + IscS sulfur acceptor protein + IscU with bound [2Fe-2S] cluster in the cytosol. ISC [2Fe-2S] regeneration, encoded by WP_011273559.1 and WP_011273809.1.
- L-Cysteine + IscS sulfur acceptor protein → L-Alanine + IscS with bound sulfur in the cytosol. ISC Cysteine desulfuration, encoded by WP_011273809.1.
- FADH2 + 2 Fe2+ + 2 IscS with bound sulfur + IscU with bound [2Fe-2S] cluster → FAD + 6 H+ + 2 IscS sulfur acceptor protein + IscU with two bound [2Fe-2S] clusters in the cytosol. ISC [2Fe-2S] Synthesis II, encoded by WP_011273559.1 and WP_011273809.1.
- FADH2 + 2 H+ + IscU with two bound [2Fe-2S] clusters → FAD + IscU with bound [4Fe-4S] cluster in the cytosol. ISC [4Fe-4S] Reduction, encoded by WP_011273559.1 or (WP_011273559.1 and WP_011273809.1).
- 4 H+ + IscU with bound [4Fe-4S] cluster → [4Fe-4S] iron-sulfur cluster + IscU scaffold protein in the cytosol. ISC [4Fe-4S] Transfer, encoded by (WP_011273332.1 and WP_011273559.1) or (WP_011273559.1 and WP_011273809.1).
- 5'-Deoxyadenosine + H2O → 5'-deoxyribose + Adenine in the cytosol. 5'-deoxyadenosine nuclosidase, no gene assigned.
- Fe2+ + Protoporphyrin → 2 H+ + Protoheme in the cytosol. Ferrochelatase (EC 4.99.1.1), encoded by WP_011274275.1.
- Fe2+ + Sirohydrochlorin → 3 H+ + Siroheme in the cytosol. Sirohydrochlorin ferrochelatase (EC 4.99.1.4), encoded by cobA [WP_005295208_1].
- 3-Methyl-2-oxobutanoate + H2O + 5,10-Methylenetetrahydrofolate → 2-Dehydropantoate + 5,6,7,8-Tetrahydrofolate in the cytosol. 3-methyl-2-oxobutanoate hydroxymethyltransferase (EC 2.1.2.11), encoded by WP_011273297.1.
- 2-Dehydropantoate + H+ + NADPH → NADP+ + (R)-Pantoate in the cytosol. 2-dehydropantoate 2-reductase (EC 1.1.1.169), no gene assigned.
- H2O + NAD+ → AMP + 2 H+ + NMN in the cytosol. NAD diphosphatase (EC 3.6.1.9), encoded by WP_011273805.1.
- H2O + NMN → H+ + Nicotinamide + Alpha-D-Ribose 5-phosphate in the cytosol. NMN nucleosidase (EC 3.2.2.14), no gene assigned.
- H2O + Nicotinamide → Nicotinate + Ammonium in the cytosol. Nicotinamidase (EC 3.5.1.19), encoded by WP_011273898.1.
- ATP + H2O + Nicotinate + 5-Phospho-alpha-D-ribose 1-diphosphate → ADP + Nicotinate D-ribonucleotide + Phosphate + Diphosphate in the cytosol. Nicotinic acid mononucleotide pyrophosphorylase (EC 6.3.4.21), encoded by CJEIK_RS02565 [WP_005294128_1].
- ATP + NAD+ → ADP + H+ + NADP+ in the cytosol. NAD kinase (EC 2.7.1.23), encoded by WP_011273459.1.
- ATP + Deamino-NAD+ + Ammonium → AMP + H+ + NAD+ + Diphosphate in the cytosol. NAD synthase (nh3) (EC 6.3.1.5), encoded by WP_011273152.1.
- ATP + N Ribosylnicotinamide C11H15N2O5 → ADP + H+ + NMN in the cytosol. Ribosylnicotinamide kinase (EC 2.7.1.22), encoded by WP_011273213.1.
- ATP + H+ + L-Serine ⇌ Diphosphate + L-seryl-AMP in the cytosol. (L-seryl)adenylate synthase, encoded by WP_011274149.1 or WP_011274151.1.
- 4-Hydroxy-L-threonine + ATP → ADP + H+ + O-Phospho-4-hydroxy-L-threonine in the cytosol. 4-Hydroxy-L-threonine kinase (EC 2.7.1), no gene assigned.
- H2O + O-Phospho-4-hydroxy-L-threonine → 4-Hydroxy-L-threonine + Phosphate in the cytosol. 4-Hydroxy-L-threonine synthase (EC 4.2.3.1), encoded by thrC [WP_005293013_1].
- Coproporphyrinogen III + 2 H+ + O2 → 2 CO2 + 2 H2O + Protoporphyrinogen IX in the cytosol. Coproporphyrinogen oxidase (O2 required) (EC 1.3.3.3), encoded by WP_011273243.1.
- 1.5 O2 + Protoporphyrinogen IX → 3 H2O + Protoporphyrin in the cytosol. Protoporphyrinogen oxidase (aerobic) (EC 1.3.3.4), encoded by WP_011273631.1.
- L-Glutamate 1-semialdehyde ⇌ 5-Amino-4-oxopentanoate in the cytosol. Glutamate-1-semialdehyde aminotransferase (EC 5.4.3.8), encoded by WP_011274203.1.
- 2 5-Amino-4-oxopentanoate → H+ + 2 H2O + Porphobilinogen in the cytosol. Porphobilinogen synthase (EC 4.2.1.24), encoded by WP_011274207.1.
- H2O + 4 Porphobilinogen → Hydroxymethylbilane + 4 Ammonium in the cytosol. Hydroxymethylbilane synthase (EC 4.3.1.8), encoded by WP_035010790.1.
- Hydroxymethylbilane → H2O + Uroporphyrinogen III in the cytosol. Uroporphyrinogen-III synthase (EC 4.2.1.75), encoded by WP_011274208.1.
- 2 S-Adenosyl-L-methionine + Uroporphyrinogen III → 2 S-Adenosyl-L-homocysteine + Dihydrosirohydrochlorin + H+ in the cytosol. Uroporphyrinogen methyltransferase (EC 2.1.1.107), encoded by cobA [WP_005295208_1].
- Dihydrosirohydrochlorin + NAD+ → H+ + NADH + Sirohydrochlorin in the cytosol. Sirohydrochlorin dehydrogenase (NAD) (EC 1.3.1.76), encoded by cobA [WP_005295208_1].
- Dihydrosirohydrochlorin + NAD+ → H+ + NADH + Sirohydrochlorin 2 in the cytosol. SHCHD3, encoded by cobA [WP_005295208_1].
- 4 H+ + Uroporphyrinogen III → 4 CO2 + Coproporphyrinogen III in the cytosol. Uroporphyrinogen decarboxylase (uroporphyrinogen III) (EC 4.1.1.37), encoded by WP_011273632.1.
- L-Glutamyl-tRNA(Glu) + H+ + NADPH → L-Glutamate 1-semialdehyde + NADP+ + TRNA (Glu) in the cytosol. Glutamyl-tRNA reductase (EC 1.2.1.70), encoded by WP_011274210.1.
- ATP + L-Glutamate + TRNA (Glu) → AMP + L-Glutamyl-tRNA(Glu) + Diphosphate in the cytosol. Glutamyl-tRNA synthetase (EC 6.1.1.24), encoded by WP_011274290.1.

Genes: CJEIK_RS11235, thrC, mltG, WP_034975932.1, WP_011273490.1, WP_011273451.1, WP_011273004.1, WP_011273305.1, WP_011273933.1, WP_011273243.1, ribB, WP_049780521.1, WP_011274158.1, WP_011273123.1, WP_011273215.1, CJEIK_RS10155, WP_011272994.1, WP_011273582.1, WP_011272993.1, CJEIK_RS03910, WP_011273424.1, WP_011273886.1, CJEIK_RS07710, WP_011274006.1, CJEIK_RS00095, WP_011273466.1, WP_041626008.1, WP_011273429.1, dxr, WP_011273634.1, WP_011274275.1, WP_005295165.1, WP_041626246.1, WP_011274203.1, WP_049780548.1, WP_011273916.1, WP_011274210.1, WP_011274290.1, CJEIK_RS07875, WP_011273184.1, WP_041626158.1, WP_011272992.1, WP_011273386.1, WP_011273613.1, WP_035010790.1, WP_011273009.1, WP_011272995.1, WP_011273559.1, WP_011273809.1, WP_011273332.1, WP_011273780.1, WP_011274159.1, WP_011273328.1, lipA, WP_011273699.1, WP_011273021.1, WP_011273020.1, WP_011273297.1, WP_011273805.1, WP_011273459.1, WP_011273152.1, CJEIK_RS02565, WP_011273898.1, nadC, WP_011274193.1, CJEIK_RS10085, WP_005292064.1, WP_011272998.1, WP_011273900.1, WP_011274207.1, coaBC, WP_011273631.1, coaD, nadA, WP_011273581.1, WP_080561529.1, WP_011273213.1, WP_011274149.1, WP_011274151.1, cobA, WP_005292084.1, CJEIK_RS10115, CJEIK_RS04490, WP_011273450.1, WP_011273731.1, CJEIK_RS04510, WP_011274208.1, WP_011273632.1

Subsystem: Cofactor and Prosthetic Group Biosynthesis